One subsystem of expanded_3p (akey7/RBC-GEM-akey7), a genome-scale metabolic model of an organism or community that the file does not name: 8 reactions and 7 genes.
The model file names no subsystems; reactions are grouped by the subsystem or pathway that their identifiers have in BiGG, VMH, KEGG or MetaCyc, so a group may be only a fragment of its pathway.

1. Adenylate kinase (AMP:ATP), EC 2.7.4.3
   AMP + ATP <=> 2 ADP  (cytosol)
   Genes: AK1

2. Adenine phosphoribosyltransferase, EC 2.4.2.7
   Adenine + 5-Phospho-alpha-D-ribose 1-diphosphate => AMP + Diphosphate  (cytosol)
   Genes: APRT

3. 5'-nucleotidase (AMP), EC 3.1.3.5
   AMP + H2O => Adenosine + Orthophosphate  (cytosol)
   Genes: NT5C2

4. Adenosine deaminase, EC 3.5.4.4
   Adenosine + H2O + H+ => Inosine + Ammonium  (cytosol)
   Genes: ADA

5. Purine-nucleoside phosphorylase (inosine), EC 2.4.2.1
   Inosine + Orthophosphate <=> Hypoxanthine + Alpha-D-Ribose 1-phosphate  (cytosol)
   Genes: PNP

6. Hypoxanthine phosphoribosyltransferase (Hypoxanthine), EC 2.4.2.8
   Hypoxanthine + 5-Phospho-alpha-D-ribose 1-diphosphate => IMP + Diphosphate  (cytosol)
   Genes: HPRT1

7. 5'-nucleotidase (IMP), EC 3.1.3.5
   H2O + IMP => Inosine + Orthophosphate  (cytosol)
   Genes: NT5C2

8. Adenosine kinase, EC 2.7.1.20, 2.7.1.74
   Adenosine + ATP => ADP + AMP + H+  (cytosol)
   Genes: ADK

Subsystem: Nucleotide Salvage Pathway